One subsystem of Pseudomonas_E_qingdaonensis_S5_bc5_testmultiplegenomes (TheMEMOLab/SalmonMicrobialGenomeAtlas_SMGA), a genome-scale metabolic model of an organism or community that the file does not name: 4 reactions and 14 genes.
The model file names no subsystems; reactions are grouped by the subsystem or pathway that their identifiers have in BiGG, VMH, KEGG or MetaCyc, so a group may be only a fragment of its pathway.

1. 2 5 dioxopentanoate NADP plus 5 oxidoreductase, EC 1.2.1.26, 1.2.1.3
   H2O + NADP+ + 2 5 Dioxopentanoate -> 2 H+ + NADPH + 2-Oxoglutarate  (cytosol)
   Genes: (Pseudomonas_E_qingdaonensis_S5_bc5__testmultiplegenomes.RAST.CDS.1598 or Pseudomonas_E_qingdaonensis_S5_bc5__testmultiplegenomes.RAST.CDS.2241 or Pseudomonas_E_qingdaonensis_S5_bc5__testmultiplegenomes.RAST.CDS.2240 or Pseudomonas_E_qingdaonensis_S5_bc5__testmultiplegenomes.RAST.CDS.1597 or Pseudomonas_E_qingdaonensis_S5_bc5__testmultiplegenomes.RAST.CDS.2734) or Pseudomonas_E_qingdaonensis_S5_bc5__testmultiplegenomes.RAST.CDS.2733

2. UTP alpha D glucose 1 phosphate uridylyltransferase, EC 2.7.7.9
   UTP + D-Glucose 1-phosphate -> Diphosphate + UDPglucose  (cytosol)
   Genes: Pseudomonas_E_qingdaonensis_S5_bc5__testmultiplegenomes.RAST.CDS.1547 or Pseudomonas_E_qingdaonensis_S5_bc5__testmultiplegenomes.RAST.CDS.1546

3. UDP glucose NAD plus 6 oxidoreductase, EC 1.1.1.22
   H2O + 2 NAD+ + UDPglucose <-> 3 H+ + 2 NADH + UDP-D-glucuronate  (cytosol)
   Genes: Pseudomonas_E_qingdaonensis_S5_bc5__testmultiplegenomes.RAST.CDS.1909 or Pseudomonas_E_qingdaonensis_S5_bc5__testmultiplegenomes.RAST.CDS.1908

4. D altronate hydro lyase 2 dehydro 3 deoxy D gluconate forming, EC 4.2.1.7
   D-Altronate -> H2O + 2-Dehydro-3-deoxy-D-gluconate  (cytosol)
   Genes: Pseudomonas_E_qingdaonensis_S5_bc5__testmultiplegenomes.RAST.CDS.2238 or Pseudomonas_E_qingdaonensis_S5_bc5__testmultiplegenomes.RAST.CDS.1595 or Pseudomonas_E_qingdaonensis_S5_bc5__testmultiplegenomes.RAST.CDS.2239 or Pseudomonas_E_qingdaonensis_S5_bc5__testmultiplegenomes.RAST.CDS.1596

Genes: Pseudomonas_E_qingdaonensis_S5_bc5__testmultiplegenomes.RAST.CDS.1598, Pseudomonas_E_qingdaonensis_S5_bc5__testmultiplegenomes.RAST.CDS.2241, Pseudomonas_E_qingdaonensis_S5_bc5__testmultiplegenomes.RAST.CDS.2240, Pseudomonas_E_qingdaonensis_S5_bc5__testmultiplegenomes.RAST.CDS.1597, Pseudomonas_E_qingdaonensis_S5_bc5__testmultiplegenomes.RAST.CDS.2734, Pseudomonas_E_qingdaonensis_S5_bc5__testmultiplegenomes.RAST.CDS.2733, Pseudomonas_E_qingdaonensis_S5_bc5__testmultiplegenomes.RAST.CDS.1909, Pseudomonas_E_qingdaonensis_S5_bc5__testmultiplegenomes.RAST.CDS.1908, Pseudomonas_E_qingdaonensis_S5_bc5__testmultiplegenomes.RAST.CDS.1547, Pseudomonas_E_qingdaonensis_S5_bc5__testmultiplegenomes.RAST.CDS.1546, Pseudomonas_E_qingdaonensis_S5_bc5__testmultiplegenomes.RAST.CDS.2238, Pseudomonas_E_qingdaonensis_S5_bc5__testmultiplegenomes.RAST.CDS.1595, Pseudomonas_E_qingdaonensis_S5_bc5__testmultiplegenomes.RAST.CDS.2239, Pseudomonas_E_qingdaonensis_S5_bc5__testmultiplegenomes.RAST.CDS.1596

Subsystem: Pentose and glucuronate interconversions